One subsystem of SRR9220014.asm1 (Gibbons-Lab/2021_microbiome_course_data), a genome-scale metabolic model of an organism or community that the file does not name: 7 reactions and 7 genes.
The model file names no subsystems; reactions are grouped by the subsystem or pathway that their identifiers have in BiGG, VMH, KEGG or MetaCyc, so a group may be only a fragment of its pathway.

reaction | equation | compartment | EC | gene rule | PMID
Fatty acid  CoA ligase  hexadecanoate | ATP + CoA + Hexadecanoate (n-C16:0) → AMP + Palmitoyl-CoA (n-C16:0CoA) + Diphosphate | cytosol | 6.2.1.3 | k141_1188_109 or k141_1971_368 or k141_629_167 or k141_629_268 or k141_827_124 or k141_827_137 | -
Fatty acid  CoA ligase  hexadecenoate | ATP + CoA + Hexadecenoate (n-C16:1) → AMP + Hexadecenoyl-CoA (n-C16:1CoA) + Diphosphate | cytosol | - | k141_1188_109 or k141_629_167 or k141_629_268 or k141_827_124 | -
Fatty acid  CoA ligase  octadecanoate | ATP + CoA + Octadecanoate (n-C18:0) → AMP + Diphosphate + Stearoyl-CoA (n-C18:0CoA) | cytosol | 6.2.1.3 | k141_1188_109 or k141_629_167 or k141_827_124 | -
Fatty acid  CoA ligase  octadecenoate | ATP + CoA + Octadecenoate (n-C18:1) → AMP + Octadecenoyl-CoA (n-C18:1CoA) + Diphosphate | cytosol | - | k141_1188_109 or k141_1971_368 or k141_2357_42 or k141_629_167 or k141_629_268 or k141_827_124 | -
Fatty-acid--CoA ligase | ATP + CoA + Vaccenic acid → AMP + Diphosphate + Vaccenyl coenzyme A | cytosol | - | k141_629_167 | -
Linoleic acid:CoA ligase (AMP-forming) | ATP + CoA + Linoleic acid (all cis C18:2) n-6 → AMP + Linoleic coenzyme A + Diphosphate | cytosol | 6.2.1.3 | k141_1188_109 or k141_629_167 or k141_827_124 | -
Fatty-acid--CoA ligase (octanoate) | ATP + CoA + Octanoate (n-C8:0) → AMP + Octanoyl-CoA (n-C8:0CoA) + Diphosphate | cytosol | 6.2.1.3 | k141_1188_109 or k141_1971_368 or k141_629_167 or k141_827_124 | -

Subsystem: Fatty acid activation